D-Arginine and D-ornithine metabolism in an organism or community that the file does not name
Subsystem of S9_minglc_871_04-11-2021 (andreas-wagner-uzh/community-assembly-2022), a genome-scale metabolic model of an organism or community that the file does not name. It holds 3 reactions.
The model file names no subsystems; reactions are grouped by the subsystem or pathway that their identifiers have in BiGG, VMH, KEGG or MetaCyc, so a group may be only a fragment of its pathway.

- Ornithine <=> D-Ornithine in the cytosol. L-Ornithine racemase, no gene assigned.
- D-Ornithine <=> 2,4-Diaminopentanoate in the cytosol. D-Ornithine 4,5-aminomutase, no gene assigned.
- H2O + NAD + 2,4-Diaminopentanoate <=> NADH + NH3 + H+ + 2-Amino-4-oxopentanoate in the cytosol. D-threo-2,4-diaminopentanoate:NAD+ oxidoreductase (deaminating), no gene assigned.